# De Novo Triacylglycerol Biosynthesis TG(24:0/22:5(7Z,10Z,13Z,16Z,19Z)/20:1(11Z)) (PW155796)

Organism: Bos taurus
Category: Metabolic
Propagated by homology from PW021477

## Summary
A triglyceride (TG, triacylglycerol, TAG, or triacylglyceride) is an ester derived from glycerol and three fatty acids. Triglycerides are the main constituents of body fat in humans and other animals, as well as vegetable fat. They are also present in the blood to enable the bidirectional transference of adipose fat and blood glucose from the liver, and are a major component of human skin oils. (Wikipedia) De novo biosynthesis of triglycerides is also known as the phosphatidic acid pathway, and it is mainly associated with the liver and adipose tissue. All membrane-localized enzymes are coloured dark green in the image. First, dihydroxyacetone phosphate (or glycerone phosphate) from glycolysis is used by the cytosolic enzyme glycerol-3-phosphate dehydrogenase [NAD(+)] to synthesize sn-glycerol 3-phosphate. Second, the mitochondrial outer membrane enzyme glycerol-3-phosphate acyltransferase esterifies an acyl-group to the sn-1 position of sn-glycerol 3-phosphate to form 1-acyl-sn-glycerol 3-phosphate (lysophosphatidic acid or LPA). The next three steps are localized to the endoplasmic reticulum membrane. The enzyme 1-acyl-sn-glycerol-3-phosphate acyltransferase converts LPA into phosphatidic acid (1,2-diacyl-sn-glycerol 3-phosphate) by esterifying an acyl-group to the sn-2 position of the glycerol backbone. Next, magnesium-dependent phosphatidate phosphatase catalyzes the conversion of phosphatidic acid into diacylglycerol. Last, the enzyme diacylglycerol O-acyltransferase synthesizes triacylglycerol from diacylglycerol and a fatty acyl-CoA.

## Reactions among these elements
1. Dihydroxyacetone phosphate + NADH => Glycerol 3-phosphate + NAD; enzyme: Glycerol-3-phosphate dehydrogenase [NAD(+)], cytoplasmic (GPD1)
2. Tetracosanoyl-CoA   + Glycerol 3-phosphate => Coenzyme A + LysoPA(24:0/0:0); enzyme: Glycerol-3-phosphate acyltransferase (GNPAT)
3. LysoPA(24:0/0:0) + Clupanodonoyl-CoA => Coenzyme A + PA(24:0/22:5(7Z,10Z,13Z,16Z,19Z)); enzyme: 1-Acyl-sn-glycerol-3-phosphate acyltransferase
4. PA(24:0/22:5(7Z,10Z,13Z,16Z,19Z)) + Water => DG(24:0/22:5(7Z,10Z,13Z,16Z,19Z)/0:0) + Phosphate; enzyme: Phosphatidate phosphatase
5. DG(24:0/22:5(7Z,10Z,13Z,16Z,19Z)/0:0) + Gondoyl-CoA => TG(24:0/22:5(7Z,10Z,13Z,16Z,19Z)/20:1(11Z)) + Coenzyme A; enzyme: Diacylglycerol O-acyltransferase

## Proteins
Glycerol-3-phosphate dehydrogenase [NAD(+)], cytoplasmic (GPD1, Q5EA88)

## Metabolites
Clupanodonoyl-CoA; Coenzyme A; DG(24:0/22:5(7Z,10Z,13Z,16Z,19Z)/0:0); Dihydroxyacetone phosphate; Glycerol 3-phosphate; Gondoyl-CoA; Hydrogen Ion; LysoPA(24:0/0:0); NAD; NADH; PA(24:0/22:5(7Z,10Z,13Z,16Z,19Z)); Phosphate; Tetracosanoyl-CoA  ; TG(24:0/22:5(7Z,10Z,13Z,16Z,19Z)/20:1(11Z)); Water